# Microbial metabolism in diverse environments - Leclercia sp. LSNIH3 (part 1 of 2)
KEGG pathway leh01120
Organism: Leclercia sp. LSNIH3 (Prokaryotes > Bacteria > Enterobacteria > Leclercia)
Derived from the reference map by orthology, which does not show that the pathway is active here.
Class: Pathway map

Pentose phosphate pathway (Pentose phosphate cycle) (module M00004, complete in this genome)
Step 1: beta-D-Glucose 6-phosphate <=> D-Glucono-1,5-lactone 6-phosphate. beta-D-Glucose 6-phosphate + NADP+ <=> D-Glucono-1,5-lactone 6-phosphate + NADPH + H+ (R02736, EC 1.1.1.363, 1.1.1.49). Catalysed by glucose-6-phosphate 1-dehydrogenase: zwf (C3F35_20830). Alternatively: beta-D-Glucose 6-phosphate + NAD+ <=> D-Glucono-1,5-lactone 6-phosphate + NADH + H+ (R10907, EC 1.1.1.363). Catalysed by glucose-6-phosphate 1-dehydrogenase: zwf.
Step 2: D-Glucono-1,5-lactone 6-phosphate <=> 6-Phospho-D-gluconate. D-Glucono-1,5-lactone 6-phosphate + H2O <=> 6-Phospho-D-gluconate (R02035, EC 3.1.1.31). Catalysed by 6-phosphogluconolactonase: C3F35_03310, C3F35_04885, C3F35_09340.
Step 3: 6-Phospho-D-gluconate <=> D-Ribulose 5-phosphate. 6-Phospho-D-gluconate + NADP+ <=> D-Ribulose 5-phosphate + CO2 + NADPH + H+ (R01528, EC 1.1.1.44). Catalysed by 6-phosphogluconate dehydrogenase: C3F35_19955. Alternatively: 6-Phospho-D-gluconate + NAD+ <=> D-Ribulose 5-phosphate + CO2 + NADH + H+ (R10221, EC 1.1.1.343). Catalysed by 6-phosphogluconate dehydrogenase: C3F35_19955.
Step 4: D-Ribulose 5-phosphate <=> D-Xylulose 5-phosphate (R01529, EC 5.1.3.1). Catalysed by ribulose-phosphate 3-epimerase: C3F35_13645.
Step 5: From the product of step 3: D-Ribulose 5-phosphate <=> D-Ribose 5-phosphate. D-Ribose 5-phosphate <=> D-Ribulose 5-phosphate (R01056, EC 5.3.1.6). Catalysed by ribose 5-phosphate isomerase A: C3F35_15860.
Step 6: D-Ribose 5-phosphate + D-Xylulose 5-phosphate <=> Sedoheptulose 7-phosphate + D-Glyceraldehyde 3-phosphate. Sedoheptulose 7-phosphate + D-Glyceraldehyde 3-phosphate <=> D-Ribose 5-phosphate + D-Xylulose 5-phosphate (R01641, EC 2.2.1.1). Catalysed by transketolase: C3F35_05720, C3F35_05725, tkt (C3F35_15815), C3F35_17025, C3F35_17030, tkt (C3F35_18245).
Step 7: Sedoheptulose 7-phosphate + D-Glyceraldehyde 3-phosphate <=> D-Erythrose 4-phosphate + D-Fructose 6-phosphate (R08575, EC 2.2.1.2). Catalysed by transaldolase: tal (C3F35_08385), tal (C3F35_18250).
Step 8: D-Erythrose 4-phosphate + D-Xylulose 5-phosphate <=> D-Fructose 6-phosphate + D-Glyceraldehyde 3-phosphate. D-Fructose 6-phosphate + D-Glyceraldehyde 3-phosphate <=> D-Erythrose 4-phosphate + D-Xylulose 5-phosphate (R01067, EC 2.2.1.1). Catalysed by transketolase: C3F35_05720, C3F35_05725, tkt, C3F35_17025, C3F35_17030.
Step 9: D-Fructose 6-phosphate <=> alpha-D-Glucose 6-phosphate. alpha-D-Glucose 6-phosphate <=> D-Fructose 6-phosphate (R13199, EC 5.3.1.9). Catalysed by glucose-6-phosphate isomerase: C3F35_10450.
Step 10: alpha-D-Glucose 6-phosphate <=> beta-D-Glucose 6-phosphate (R02739, EC 5.1.3.15, 5.3.1.9). Catalysed by glucose-6-phosphate 1-epimerase: C3F35_02320; glucose-6-phosphate isomerase: C3F35_10450.

Phenylacetate degradation, phenylaxetate => acetyl-CoA/succinyl-CoA (module M00878, complete in this genome)
Step 1: Phenylacetic acid <=> Phenylacetyl-CoA. ATP + Phenylacetic acid + CoA <=> AMP + Diphosphate + Phenylacetyl-CoA (R02539, EC 6.2.1.30). Catalysed by phenylacetate-CoA ligase: paaF (C3F35_22355).
Step 2: Phenylacetyl-CoA <=> 2-(1,2-Epoxy-1,2-dihydrophenyl)acetyl-CoA. Phenylacetyl-CoA + Oxygen + NADPH + H+ <=> 2-(1,2-Epoxy-1,2-dihydrophenyl)acetyl-CoA + H2O + NADP+ (R09838, EC 1.14.13.149). Catalysed by ring-1,2-phenylacetyl-CoA epoxidase subunit PaaA: C3F35_22305; ring-1,2-phenylacetyl-CoA epoxidase subunit PaaB: C3F35_22310; ring-1,2-phenylacetyl-CoA epoxidase subunit PaaC: paaI (C3F35_22315); ring-1,2-phenylacetyl-CoA epoxidase subunit PaaD: paaJ (C3F35_22320); ring-1,2-phenylacetyl-CoA epoxidase subunit PaaE: paaK (C3F35_22325).
Step 3: 2-(1,2-Epoxy-1,2-dihydrophenyl)acetyl-CoA <=> 2-Oxepin-2(3H)-ylideneacetyl-CoA (R09837, EC 5.3.3.18). Catalysed by 2-(1,2-epoxy-1,2-dihydrophenyl)acetyl-CoA isomerase: paaB (C3F35_22335).
Step 4: 2-Oxepin-2(3H)-ylideneacetyl-CoA <=> 3-Oxo-5,6-dehydrosuberyl-CoA semialdehyde. 2-Oxepin-2(3H)-ylideneacetyl-CoA + H2O <=> 3-Oxo-5,6-dehydrosuberyl-CoA semialdehyde (R09836, EC 3.3.2.12). Catalysed by oxepin-CoA hydrolase / 3-oxo-5,6-dehydrosuberyl-CoA semialdehyde dehydrogenase: C3F35_22300.
Step 5: 3-Oxo-5,6-dehydrosuberyl-CoA semialdehyde <=> 3-Oxo-5,6-dehydrosuberyl-CoA. 3-Oxo-5,6-dehydrosuberyl-CoA semialdehyde + NADP+ + H2O <=> 3-Oxo-5,6-dehydrosuberyl-CoA + NADPH + H+ (R09820, EC 1.2.1.91). Catalysed by oxepin-CoA hydrolase / 3-oxo-5,6-dehydrosuberyl-CoA semialdehyde dehydrogenase: C3F35_22300.
Step 6: 3-Oxo-5,6-dehydrosuberyl-CoA <=> 5-Carboxy-2-pentenoyl-CoA. 3-Oxo-5,6-dehydrosuberyl-CoA + CoA <=> 5-Carboxy-2-pentenoyl-CoA + Acetyl-CoA (R09839, EC 2.3.1.223). Catalysed by 3-oxo-5,6-didehydrosuberyl-CoA/3-oxoadipyl-CoA thiolase: pcaF (C3F35_22350); 2-(1,2-epoxy-1,2-dihydrophenyl)acetyl-CoA isomerase: paaB.
Step 7: 5-Carboxy-2-pentenoyl-CoA <=> (3S)-3-Hydroxyadipyl-CoA. 5-Carboxy-2-pentenoyl-CoA + H2O <=> (3S)-3-Hydroxyadipyl-CoA (R06942, EC 4.2.1.17). Catalysed by enoyl-CoA hydratase: C3F35_22330; 3-hydroxyacyl-CoA dehydrogenase / enoyl-CoA hydratase / 3-hydroxybutyryl-CoA epimerase: fadJ (C3F35_18745); 3-hydroxyacyl-CoA dehydrogenase / enoyl-CoA hydratase / 3-hydroxybutyryl-CoA epimerase / enoyl-CoA isomerase: fadB (C3F35_12915).
Step 8: (3S)-3-Hydroxyadipyl-CoA <=> 3-Oxoadipyl-CoA. (3S)-3-Hydroxyadipyl-CoA + NAD+ <=> 3-Oxoadipyl-CoA + NADH + H+ (R06941, EC 1.1.1.157, 1.1.1.35). Catalysed by 3-hydroxybutyryl-CoA dehydrogenase: paaC (C3F35_22340); 3-hydroxyacyl-CoA dehydrogenase / enoyl-CoA hydratase / 3-hydroxybutyryl-CoA epimerase: fadJ; 3-hydroxyacyl-CoA dehydrogenase / enoyl-CoA hydratase / 3-hydroxybutyryl-CoA epimerase / enoyl-CoA isomerase: fadB.
Step 9: 3-Oxoadipyl-CoA <=> Succinyl-CoA. Succinyl-CoA + Acetyl-CoA <=> CoA + 3-Oxoadipyl-CoA (R00829, EC 2.3.1.16, 2.3.1.174). Catalysed by acetyl-CoA acyltransferase: fadA (C3F35_12910), fadI (C3F35_18740); 3-oxo-5,6-didehydrosuberyl-CoA/3-oxoadipyl-CoA thiolase: pcaF.

Lysine degradation, bacteria, L-lysine => succinate (module M00956, complete in this genome)
Step 1: L-Lysine <=> Cadaverine. L-Lysine <=> Cadaverine + CO2 (R00462, EC 4.1.1.18). Catalysed by lysine decarboxylase: C3F35_07590.
Step 2: Cadaverine <=> 5-Aminopentanal. Cadaverine + 2-Oxoglutarate <=> 5-Aminopentanal + L-Glutamate (R12214, EC 2.6.1.82). Catalysed by putrescine aminotransferase: ygjG (C3F35_15085).
Step 3: 5-Aminopentanal <=> 5-Aminopentanoate. 5-Aminopentanal + NAD+ + H2O <=> 5-Aminopentanoate + NADH + H+ (R12215, EC 1.2.1.19). Catalysed by aminobutyraldehyde dehydrogenase: patD (C3F35_09125), patD (C3F35_22970).
Step 4: 5-Aminopentanoate <=> 5-Oxopentanoate. 5-Aminopentanoate + 2-Oxoglutarate <=> 5-Oxopentanoate + L-Glutamate (R02274, EC 2.6.1.48). Catalysed by 4-aminobutyrate aminotransferase / (S)-3-amino-2-methylpropionate transaminase / 5-aminovalerate transaminase: C3F35_09150.
Step 5: 5-Oxopentanoate <=> Glutarate. 5-Oxopentanoate + NAD+ + H2O <=> Glutarate + NADH + H+ (R02401, EC 1.2.1.20). Catalysed by succinate-semialdehyde dehydrogenase / glutarate-semialdehyde dehydrogenase: C3F35_08890, C3F35_09145, gabD (C3F35_14330), C3F35_26265.
Step 6: Glutarate + 2-Oxoglutarate <=> (S)-2-Hydroxyglutarate + Succinate. Glutarate + 2-Oxoglutarate + Oxygen <=> (S)-2-Hydroxyglutarate + Succinate + CO2 (R12216, EC 1.14.11.64). Catalysed by glutarate dioxygenase: C3F35_09135.
Step 7: (S)-2-Hydroxyglutarate <=> 2-Oxoglutarate. (S)-2-Hydroxyglutarate + Quinone <=> 2-Oxoglutarate + Hydroquinone (R12217, EC 1.1.5.13). Catalysed by (S)-2-hydroxyglutarate dehydrogenase: C3F35_09140.

Homoprotocatechuate degradation, homoprotocatechuate => 2-oxohept-3-enedioate (module M00533, complete in this genome)
Step 1: 3,4-Dihydroxyphenylacetate <=> 2-Hydroxy-5-carboxymethylmuconate semialdehyde. 3,4-Dihydroxyphenylacetate + Oxygen <=> 2-Hydroxy-5-carboxymethylmuconate semialdehyde (R03303, EC 1.13.11.15). Catalysed by 3,4-dihydroxyphenylacetate 2,3-dioxygenase: hpaD (C3F35_08685).
Step 2: 2-Hydroxy-5-carboxymethylmuconate semialdehyde <=> 5-Carboxymethyl-2-hydroxymuconate. 2-Hydroxy-5-carboxymethylmuconate semialdehyde + NAD+ + H2O <=> 5-Carboxymethyl-2-hydroxymuconate + NADH + H+ (R04418, EC 1.2.1.60). Catalysed by 5-carboxymethyl-2-hydroxymuconic-semialdehyde dehydrogenase: hpaE (C3F35_08680).
Step 3: 5-Carboxymethyl-2-hydroxymuconate <=> 5-Carboxy-2-oxohept-3-enedioate (R04379, EC 5.3.3.10). Catalysed by 5-carboxymethyl-2-hydroxymuconate isomerase: C3F35_08690.
Step 4: 5-Carboxy-2-oxohept-3-enedioate <=> 2-Hydroxyhepta-2,4-dienedioate. 5-Carboxy-2-oxohept-3-enedioate <=> 2-Hydroxyhepta-2,4-dienedioate + CO2 (R04380, EC 4.1.1.68). Catalysed by 5-oxopent-3-ene-1,2,5-tricarboxylate decarboxylase / 2-hydroxyhepta-2,4-diene-1,7-dioate isomerase: C3F35_08675.
Step 5: 2-Hydroxyhepta-2,4-dienedioate <=> 2-Oxohept-3-enedioate. 2-Oxohept-3-enedioate <=> 2-Hydroxyhepta-2,4-dienedioate (R04134, EC 5.3.3.-). Catalysed by 5-oxopent-3-ene-1,2,5-tricarboxylate decarboxylase / 2-hydroxyhepta-2,4-diene-1,7-dioate isomerase: C3F35_08675.

Ascorbate degradation, ascorbate => D-xylulose-5P (module M00550, complete in this genome)
Step 1: Ascorbate <=> L-Ascorbate 6-phosphate. Protein N(pi)-phospho-L-histidine + Ascorbate <=> Protein histidine + L-Ascorbate 6-phosphate (R07671, EC 2.7.1.194). Catalysed by ascorbate PTS system EIIA or EIIAB component: cmtB (C3F35_03510), C3F35_09650; ascorbate PTS system EIIB component: C3F35_03515, C3F35_09655; ascorbate PTS system EIIC component: C3F35_03520, C3F35_09660.
Step 2: L-Ascorbate 6-phosphate <=> 3-Dehydro-L-gulonate 6-phosphate. L-Ascorbate 6-phosphate + H2O <=> 3-Dehydro-L-gulonate 6-phosphate (R07677, EC 3.1.1.-). Catalysed by L-ascorbate 6-phosphate lactonase: C3F35_09665.
Step 3: 3-Dehydro-L-gulonate 6-phosphate <=> L-Xylulose 5-phosphate. 3-Dehydro-L-gulonate 6-phosphate + H+ <=> L-Xylulose 5-phosphate + CO2 (R07125, EC 4.1.1.85). Catalysed by 3-dehydro-L-gulonate-6-phosphate decarboxylase: ulaD (C3F35_09645).
Step 4: L-Xylulose 5-phosphate <=> L-Ribulose 5-phosphate. L-Ribulose 5-phosphate <=> L-Xylulose 5-phosphate (R03244, EC 5.1.3.22). Catalysed by L-ribulose-5-phosphate 3-epimerase: C3F35_09640.
Step 5: L-Ribulose 5-phosphate <=> D-Xylulose 5-phosphate (R05850, EC 5.1.3.4). Catalysed by L-ribulose-5-phosphate 4-epimerase: araD (C3F35_08180), araD (C3F35_09635).

Galacturonate degradation, bacteria, galacturonate => pyruvate + glyceraldehyde-3P (module M00631, complete in this genome)
Step 1: D-Galacturonate <=> D-Tagaturonate (R01983, EC 5.3.1.12). Catalysed by glucuronate isomerase: C3F35_14985.
Step 2: D-Tagaturonate <=> D-Altronate. D-Altronate + NAD+ <=> D-Tagaturonate + NADH + H+ (R02555, EC 1.1.1.58). Catalysed by tagaturonate reductase: C3F35_00600.
Step 3: D-Altronate <=> 2-Dehydro-3-deoxy-D-gluconate. D-Altronate <=> 2-Dehydro-3-deoxy-D-gluconate + H2O (R01540, EC 4.2.1.7). Catalysed by altronate hydrolase: C3F35_14990.
Step 4: 2-Dehydro-3-deoxy-D-gluconate <=> 2-Dehydro-3-deoxy-6-phospho-D-gluconate. ATP + 2-Dehydro-3-deoxy-D-gluconate <=> ADP + 2-Dehydro-3-deoxy-6-phospho-D-gluconate (R01541, EC 2.7.1.45). Catalysed by 2-dehydro-3-deoxygluconokinase: C3F35_10820, C3F35_12990.
Step 5: 2-Dehydro-3-deoxy-6-phospho-D-gluconate <=> Pyruvate + D-Glyceraldehyde 3-phosphate. 2-Dehydro-3-deoxy-6-phospho-D-gluconate <=> D-Glyceraldehyde 3-phosphate + Pyruvate (R05605, EC 4.1.2.14). Catalysed by 2-dehydro-3-deoxyphosphogluconate aldolase / (4S)-4-hydroxy-2-oxoglutarate aldolase: C3F35_20840.

Assimilatory sulfate reduction, sulfate => H2S (module M00176, complete in this genome)
Step 1: Sulfate <=> Adenylyl sulfate. ATP + Sulfate <=> Diphosphate + Adenylyl sulfate (R00529, EC 2.7.7.4). Catalysed by sulfate adenylyltransferase subunit 1: C3F35_16530; sulfate adenylyltransferase subunit 2: C3F35_16525.
Step 2: Adenylyl sulfate <=> 3'-Phosphoadenylyl sulfate. ATP + Adenylyl sulfate <=> ADP + 3'-Phosphoadenylyl sulfate (R00509, EC 2.7.1.25). Catalysed by adenylylsulfate kinase: cysC (C3F35_16535).
Step 3: 3'-Phosphoadenylyl sulfate <=> Sulfite. Thioredoxin + 3'-Phosphoadenylyl sulfate <=> Thioredoxin disulfide + Sulfite + Adenosine 3',5'-bisphosphate (R02021, EC 1.8.4.8). Catalysed by phosphoadenosine phosphosulfate reductase: C3F35_16470.
Step 4: Sulfite <=> Hydrogen sulfide. Hydrogen sulfide + 3 NADP+ + 3 H2O <=> Sulfite + 3 NADPH + 3 H+ (R00858, EC 1.8.1.2). Catalysed by sulfite reductase (NADPH) flavoprotein alpha-component: cysJ (C3F35_16460); sulfite reductase (NADPH) hemoprotein beta-component: C3F35_16465.

Catechol ortho-cleavage, catechol => 3-oxoadipate (module M00568, complete in this genome)
Step 1: Catechol <=> cis,cis-Muconate. Catechol + Oxygen <=> cis,cis-Muconate (R00817, EC 1.13.11.1). Catalysed by catechol 1,2-dioxygenase: catA (C3F35_21300).
Step 2: cis,cis-Muconate <=> (S)-5-Oxo-2,5-dihydrofuran-2-acetate (R06989, EC 5.5.1.1). Catalysed by muconate cycloisomerase: C3F35_21290.
Step 3: (S)-5-Oxo-2,5-dihydrofuran-2-acetate <=> 2-Oxo-2,3-dihydrofuran-5-acetate (R06990, EC 5.3.3.4). Catalysed by muconolactone D-isomerase: catC (C3F35_21295).
Step 4: 2-Oxo-2,3-dihydrofuran-5-acetate <=> 3-Oxoadipate. 2-Oxo-2,3-dihydrofuran-5-acetate + H2O <=> 3-Oxoadipate (R02991, EC 3.1.1.24). Catalysed by 3-oxoadipate enol-lactonase: pcaD (C3F35_21285).

Assimilatory nitrate reduction, nitrate => ammonia (module M00531, complete in this genome)
Step 1: Nitrate <=> Nitrite. Nitrite + Acceptor + H2O <=> Nitrate + Reduced acceptor (R00798, EC 1.7.99.-). Catalysed by nitrate reductase / nitrite oxidoreductase, alpha subunit: C3F35_00165, C3F35_21535; nitrate reductase / nitrite oxidoreductase, beta subunit: narH (C3F35_00160), narH (C3F35_21540); assimilatory nitrate reductase catalytic subunit: C3F35_21505; nitrate reductase gamma subunit: narI (C3F35_00150), narI (C3F35_21550).
Step 2: Nitrite <=> Ammonia. Ammonia + 3 NAD+ + 2 H2O <=> Nitrite + 3 NADH + 3 H+ (R00787, EC 1.7.1.15, 1.7.1.4). Catalysed by nitrite reductase [NAD(P)H]: nirD (C3F35_21500); nitrite reductase (NADH) large subunit: C3F35_13680; nitrite reductase (NADH) small subunit: nirD (C3F35_13675). Alternatively: Ammonia + 3 NADP+ + 2 H2O <=> Nitrite + 3 NADPH + 3 H+ (R00789, EC 1.7.1.4). Catalysed by nitrite reductase [NAD(P)H]: nirD.

Phosphate acetyltransferase-acetate kinase pathway, acetyl-CoA => acetate (module M00579, complete in this genome)
Step 1: Acetyl-CoA <=> Acetyl phosphate. Acetyl-CoA + Orthophosphate <=> CoA + Acetyl phosphate (R00230, EC 2.3.1.8). Catalysed by phosphate acetyltransferase: C3F35_18920.
Step 2: Acetyl phosphate <=> Acetate. ATP + Acetate <=> ADP + Acetyl phosphate (R00315, EC 2.7.2.1). Catalysed by acetate kinase: C3F35_18925.

CAM (Crassulacean acid metabolism), dark (module M00168, complete in this genome)
Step 1: Phosphoenolpyruvate + CO2 <=> Oxaloacetate. Orthophosphate + Oxaloacetate <=> H2O + Phosphoenolpyruvate + CO2 (R00345, EC 4.1.1.31). Catalysed by phosphoenolpyruvate carboxylase: C3F35_12440.
Step 2: Oxaloacetate <=> (S)-Malate. (S)-Malate + NAD+ <=> Oxaloacetate + NADH + H+ (R00342, EC 1.1.1.37). Catalysed by malate dehydrogenase: C3F35_14355.

Reductive pentose phosphate cycle (Calvin cycle) (module M00165, partly present)
Step 1: CO2 + D-Ribulose 1,5-bisphosphate <=> 3-Phospho-D-glycerate. Reaction R00024. No gene is listed for this step.
Step 2: 3-Phospho-D-glycerate <=> 3-Phospho-D-glyceroyl phosphate. ATP + 3-Phospho-D-glycerate <=> ADP + 3-Phospho-D-glyceroyl phosphate (R01512, EC 2.7.2.3). Catalysed by phosphoglycerate kinase: C3F35_15830.
Step 3: 3-Phospho-D-glyceroyl phosphate <=> D-Glyceraldehyde 3-phosphate. D-Glyceraldehyde 3-phosphate + Orthophosphate + NAD+ <=> 3-Phospho-D-glyceroyl phosphate + NADH + H+ (R01061, EC 1.2.1.12). Catalysed by glyceraldehyde 3-phosphate dehydrogenase (phosphorylating): C3F35_02315, gap (C3F35_22490).
Step 4: D-Glyceraldehyde 3-phosphate <=> Glycerone phosphate (R01015, EC 5.3.1.1). Catalysed by triosephosphate isomerase (TIM): C3F35_12275.
Step 5: D-Glyceraldehyde 3-phosphate + Glycerone phosphate <=> D-Fructose 1,6-bisphosphate. D-Fructose 1,6-bisphosphate <=> Glycerone phosphate + D-Glyceraldehyde 3-phosphate (R01068, EC 4.1.2.13). Catalysed by fructose-bisphosphate aldolase, class II: C3F35_10170, C3F35_15835; fructose-bisphosphate aldolase, class I: C3F35_19615.
Step 6: D-Fructose 1,6-bisphosphate <=> D-Fructose 6-phosphate. D-Fructose 1,6-bisphosphate + H2O <=> D-Fructose 6-phosphate + Orthophosphate (R00762, EC 3.1.3.11). Catalysed by fructose-1,6-bisphosphatase II: glpX (C3F35_12295); fructose-1,6-bisphosphatase I: C3F35_09410.
Step 7: D-Fructose 6-phosphate + D-Glyceraldehyde 3-phosphate <=> D-Erythrose 4-phosphate + D-Xylulose 5-phosphate. Reaction R01067 (C3F35_05720, C3F35_05725, tkt, C3F35_17025, C3F35_17030), as in step 8 of module M00004.
Step 8: D-Erythrose 4-phosphate + Glycerone phosphate <=> Sedoheptulose 1,7-bisphosphate. Sedoheptulose 1,7-bisphosphate <=> Glycerone phosphate + D-Erythrose 4-phosphate (R01829, EC 4.1.2.13). Catalysed by fructose-bisphosphate aldolase, class II: C3F35_10170, C3F35_15835; fructose-bisphosphate aldolase, class I: C3F35_19615.
Step 9: From the product of step 7: D-Erythrose 4-phosphate + D-Fructose 6-phosphate <=> Sedoheptulose 7-phosphate + D-Glyceraldehyde 3-phosphate. Reaction R08575 (tal), as in step 7 of module M00004.
Step 10: From the product of step 8: Sedoheptulose 1,7-bisphosphate <=> Sedoheptulose 7-phosphate. Reaction R01845. No gene is listed for this step.
Step 11: Sedoheptulose 7-phosphate + D-Glyceraldehyde 3-phosphate <=> D-Ribose 5-phosphate + D-Xylulose 5-phosphate. Reaction R01641 (C3F35_05720, C3F35_05725, tkt, C3F35_17025, C3F35_17030), as in step 6 of module M00004.
Step 12: D-Ribose 5-phosphate <=> D-Ribulose 5-phosphate. Reaction R01056 (C3F35_15860), as in step 5 of module M00004.
Step 13: From the product of step 11: D-Xylulose 5-phosphate <=> D-Ribulose 5-phosphate. Reaction R01529 (C3F35_13645), as in step 4 of module M00004.
Step 14: D-Ribulose 5-phosphate <=> D-Ribulose 1,5-bisphosphate. ATP + D-Ribulose 5-phosphate <=> ADP + D-Ribulose 1,5-bisphosphate (R01523, EC 2.7.1.19). Catalysed by phosphoribulokinase: C3F35_13735.

Reductive citrate cycle (Arnon-Buchanan cycle) (module M00173, partly present)
Step 1: Acetyl-CoA <=> Pyruvate. 2 Reduced ferredoxin + Acetyl-CoA + CO2 + 2 H+ <=> 2 Oxidized ferredoxin + Pyruvate + CoA (R01196, EC 1.2.7.1). Catalysed by pyruvate-ferredoxin/flavodoxin oxidoreductase: nifJ (C3F35_22245). Alternatively: Pyruvate + CoA + Oxidized flavodoxin <=> Acetyl-CoA + CO2 + Reduced flavodoxin (R10866, EC 1.2.8.1). Catalysed by pyruvate-ferredoxin/flavodoxin oxidoreductase: nifJ.
Step 2: Pyruvate <=> Phosphoenolpyruvate. ATP + Pyruvate + H2O <=> AMP + Phosphoenolpyruvate + Orthophosphate (R00199, EC 2.7.9.2). Catalysed by pyruvate, water dikinase: C3F35_01900.
Step 3: Phosphoenolpyruvate <=> Oxaloacetate. Reaction R00345 (C3F35_12440), as in step 1 of module M00168.
Step 4: Oxaloacetate <=> (S)-Malate. Reaction R00342 (C3F35_14355), as in step 2 of module M00168.
Step 5: (S)-Malate <=> Fumarate. (S)-Malate <=> Fumarate + H2O (R01082, EC 4.2.1.2). Catalysed by fumarate hydratase D: C3F35_01810; fumarate hydratase, class I: C3F35_01430; fumarate hydratase, class II: fumC (C3F35_01425).
Step 6: Fumarate <=> Succinate. Quinone + Succinate <=> Hydroquinone + Fumarate (R02164, EC 1.3.5.1). Catalysed by succinate dehydrogenase flavoprotein subunit: C3F35_05105; succinate dehydrogenase iron-sulfur subunit: sdhB (C3F35_05100); succinate dehydrogenase cytochrome b subunit: sdhC (C3F35_05115); succinate dehydrogenase membrane anchor subunit: sdhD (C3F35_05110); succinate dehydrogenase flavoprotein subunit: C3F35_09825; succinate dehydrogenase iron-sulfur subunit: C3F35_09830; succinate dehydrogenase subunit C: C3F35_09835; succinate dehydrogenase subunit D: C3F35_09840.
Step 7: Succinate <=> Succinyl-CoA. ATP + Succinate + CoA <=> ADP + Orthophosphate + Succinyl-CoA (R00405, EC 6.2.1.5). Catalysed by succinyl-CoA synthetase alpha subunit: C3F35_05080; succinyl-CoA synthetase beta subunit: C3F35_05085.
Step 8: Succinyl-CoA <=> 2-Oxoglutarate. Reaction R01197. No gene is listed for this step.
Step 9: 2-Oxoglutarate <=> Isocitrate. Isocitrate + NADP+ <=> 2-Oxoglutarate + CO2 + NADPH + H+ (R00267, EC 1.1.1.42). Catalysed by isocitrate dehydrogenase: C3F35_02530.
Step 10: Isocitrate <=> cis-Aconitate. Isocitrate <=> cis-Aconitate + H2O (R01900, EC 4.2.1.3). Catalysed by aconitate hydratase: C3F35_03320, acnA (C3F35_21820); aconitate hydratase 2 / 2-methylisocitrate dehydratase: acnB (C3F35_07880).
Step 11: cis-Aconitate <=> Citrate. Citrate <=> cis-Aconitate + H2O (R01325, EC 4.2.1.3). Catalysed by aconitate hydratase: C3F35_03320, acnA; aconitate hydratase 2 / 2-methylisocitrate dehydratase: acnB.
Step 12: Citrate <=> (3S)-Citryl-CoA. Reaction R01322. No gene is listed for this step.
Step 13: (3S)-Citryl-CoA <=> Oxaloacetate + Acetyl-CoA. Reaction R00354. No gene is listed for this step.

Lysine degradation, bacteria, L-lysine => glutarate => succinate/acetyl-CoA (module M00957, partly present)
Step 1: L-Lysine <=> 5-Aminopentanamide. Reaction R00449. No gene is listed for this step.
Step 2: 5-Aminopentanamide <=> 5-Aminopentanoate. Reaction R02273. No gene is listed for this step.
Step 3: 5-Aminopentanoate <=> 5-Oxopentanoate. Reaction R02274 (C3F35_09150), as in step 4 of module M00956.
Step 4: 5-Oxopentanoate <=> Glutarate. Reaction R02401 (C3F35_08890, C3F35_09145, gabD, C3F35_26265), as in step 5 of module M00956.
Step 5: Glutarate + 2-Oxoglutarate <=> (S)-2-Hydroxyglutarate + Succinate. Reaction R12216 (C3F35_09135), as in step 6 of module M00956.
Step 6: (S)-2-Hydroxyglutarate <=> 2-Oxoglutarate. Reaction R12217 (C3F35_09140), as in step 7 of module M00956.
Step 7: From the product of step 4: Glutarate <=> Glutaryl-CoA. Reaction R13035. No gene is listed for this step.
Step 8: Glutaryl-CoA <=> Crotonoyl-CoA. Reaction R02488. No gene is listed for this step.
Step 9: Crotonoyl-CoA <=> (S)-3-Hydroxybutanoyl-CoA. (S)-3-Hydroxybutanoyl-CoA <=> Crotonoyl-CoA + H2O (R03026, EC 4.2.1.17). Catalysed by enoyl-CoA hydratase: C3F35_22330; 3-hydroxyacyl-CoA dehydrogenase / enoyl-CoA hydratase / 3-hydroxybutyryl-CoA epimerase: fadJ; 3-hydroxyacyl-CoA dehydrogenase / enoyl-CoA hydratase / 3-hydroxybutyryl-CoA epimerase / enoyl-CoA isomerase: fadB.
Step 10: (S)-3-Hydroxybutanoyl-CoA <=> Acetoacetyl-CoA. (S)-3-Hydroxybutanoyl-CoA + NAD+ <=> Acetoacetyl-CoA + NADH + H+ (R01975, EC 1.1.1.35). Catalysed by 3-hydroxyacyl-CoA dehydrogenase / enoyl-CoA hydratase / 3-hydroxybutyryl-CoA epimerase: fadJ; 3-hydroxyacyl-CoA dehydrogenase / enoyl-CoA hydratase / 3-hydroxybutyryl-CoA epimerase / enoyl-CoA isomerase: fadB.
Step 11: Acetoacetyl-CoA <=> Acetyl-CoA. 2 Acetyl-CoA <=> CoA + Acetoacetyl-CoA (R00238, EC 2.3.1.16, 2.3.1.9). Catalysed by acetyl-CoA C-acetyltransferase: C3F35_16060; acetyl-CoA acyltransferase: fadA, fadI.

Methylcitrate cycle (module M00982, partly present)
Step 1: Oxaloacetate + Propanoyl-CoA <=> 2-Methylcitrate. Reaction R00931. No gene is listed for this step.
Step 2: 2-Methylcitrate <=> 2-Methyl-trans-aconitate. Reaction R11263. No gene is listed for this step.
Step 3: 2-Methyl-trans-aconitate <=> (Z)-But-2-ene-1,2,3-tricarboxylate. Reaction R11264. No gene is listed for this step.
Step 4: (Z)-But-2-ene-1,2,3-tricarboxylate <=> (2S,3R)-3-Hydroxybutane-1,2,3-tricarboxylate. (2S,3R)-3-Hydroxybutane-1,2,3-tricarboxylate <=> (Z)-But-2-ene-1,2,3-tricarboxylate + H2O (R04425, EC 4.2.1.99). Catalysed by aconitate hydratase 2 / 2-methylisocitrate dehydratase: acnB; aconitate hydratase A / 2-methylisocitrate dehydratase: C3F35_03320, acnA.
Step 5: (2S,3R)-3-Hydroxybutane-1,2,3-tricarboxylate <=> Succinate. (2S,3R)-3-Hydroxybutane-1,2,3-tricarboxylate <=> Pyruvate + Succinate (R00409, EC 4.1.3.30). Catalysed by isocitrate/methylisocitrate lyase: C3F35_10520.
Step 6: Succinate <=> Fumarate. Reaction R02164 (C3F35_05105, sdhB, sdhC, sdhD, C3F35_09825, C3F35_09830, C3F35_09835, C3F35_09840), as in step 6 of module M00173.
Step 7: Fumarate <=> (S)-Malate. Reaction R01082 (C3F35_01810, C3F35_01430, fumC), as in step 5 of module M00173.
Step 8: (S)-Malate <=> Oxaloacetate. Reaction R00342 (C3F35_14355), as in step 2 of module M00168. Alternatively: (S)-Malate + Quinone <=> Oxaloacetate + Hydroquinone (R00361, EC 1.1.5.4). Catalysed by malate dehydrogenase (quinone): mqo (C3F35_19195).

Ectoine biosynthesis, aspartate => ectoine (module M00033, partly present)
Step 1: L-Aspartate <=> 4-Phospho-L-aspartate. ATP + L-Aspartate <=> ADP + 4-Phospho-L-aspartate (R00480, EC 2.7.2.4). Catalysed by aspartate kinase: C3F35_10455; bifunctional aspartokinase / homoserine dehydrogenase 1: C3F35_08415; bifunctional aspartokinase / homoserine dehydrogenase 2: metL (C3F35_12380).
Step 2: 4-Phospho-L-aspartate <=> L-Aspartate 4-semialdehyde. L-Aspartate 4-semialdehyde + Orthophosphate + NADP+ <=> 4-Phospho-L-aspartate + NADPH + H+ (R02291, EC 1.2.1.11). Catalysed by aspartate-semialdehyde dehydrogenase: asd (C3F35_13430).
Step 3: L-Aspartate 4-semialdehyde <=> L-2,4-Diaminobutanoate. L-Glutamate + L-Aspartate 4-semialdehyde <=> 2-Oxoglutarate + L-2,4-Diaminobutanoate (R06977, EC 2.6.1.76). Catalysed by diaminobutyrate-2-oxoglutarate transaminase: C3F35_19595.
Step 4: L-2,4-Diaminobutanoate <=> N(gamma)-Acetyldiaminobutyrate. Reaction R06978. No gene is listed for this step.
Step 5: N(gamma)-Acetyldiaminobutyrate <=> Ectoine. Reaction R06979. No gene is listed for this step.

Further reactions
Acetyl-CoA <=> Malonyl-CoA. ATP + Acetyl-CoA + HCO3- <=> ADP + Orthophosphate + Malonyl-CoA (R00742, EC 6.4.1.2). Catalysed by acetyl-CoA carboxylase, biotin carboxylase subunit: accC (C3F35_14225); acetyl-CoA carboxylase carboxyl transferase subunit alpha: C3F35_07595; acetyl-CoA carboxylase carboxyl transferase subunit beta: C3F35_18830; acetyl-CoA carboxylase biotin carboxyl carrier protein: C3F35_14230.
3-Hydroxypropionyl-CoA <=> Propenoyl-CoA. 3-Hydroxypropionyl-CoA <=> Propenoyl-CoA + H2O (R03045, EC 4.2.1.17). Catalysed by enoyl-CoA hydratase: C3F35_22330; 3-hydroxyacyl-CoA dehydrogenase / enoyl-CoA hydratase / 3-hydroxybutyryl-CoA epimerase: fadJ; 3-hydroxyacyl-CoA dehydrogenase / enoyl-CoA hydratase / 3-hydroxybutyryl-CoA epimerase / enoyl-CoA isomerase: fadB.
Propenoyl-CoA <=> Propanoyl-CoA. Propanoyl-CoA + NADP+ <=> Propenoyl-CoA + NADPH + H+ (R00919, EC 1.3.1.-). Catalysed by acrylyl-CoA reductase (NADPH): C3F35_14260, C3F35_25415.
2-Hydroxymuconate <=> gamma-Oxalocrotonate (R03966, EC 5.3.2.6). Catalysed by 4-oxalocrotonate tautomerase: C3F35_00030.
Acetaldehyde <=> Acetyl-CoA. Acetaldehyde + CoA + NAD+ <=> Acetyl-CoA + NADH + H+ (R00228, EC 1.2.1.10). Catalysed by acetaldehyde dehydrogenase / alcohol dehydrogenase: C3F35_21630.
2-Hydroxy-5-methyl-cis,cis-muconate <=> 2-Oxo-5-methyl-cis-muconate (R05389, EC 5.3.2.6). Catalysed by 4-oxalocrotonate tautomerase: C3F35_00030.
Acetoacetyl-CoA <=> (R)-3-Hydroxybutanoyl-CoA. (R)-3-Hydroxybutanoyl-CoA + NADP+ <=> Acetoacetyl-CoA + NADPH + H+ (R01977, EC 1.1.1.36). Catalysed by acetoacetyl-CoA reductase: C3F35_03305.
Oxaloacetate + Acetyl-CoA <=> Citrate. Citrate + CoA <=> Acetyl-CoA + H2O + Oxaloacetate (R00351, EC 2.3.3.1). Catalysed by citrate synthase: gltA (C3F35_05125).
Isocitrate <=> Oxalosuccinate. Isocitrate + NADP+ <=> Oxalosuccinate + NADPH + H+ (R01899, EC 1.1.1.42). Catalysed by isocitrate dehydrogenase: C3F35_02530.
Oxalosuccinate <=> 2-Oxoglutarate. Oxalosuccinate <=> 2-Oxoglutarate + CO2 (R00268, EC 1.1.1.42). Catalysed by isocitrate dehydrogenase: C3F35_02530.
2-Oxoglutarate <=> L-Glutamate. L-Glutamate + NADP+ + H2O <=> 2-Oxoglutarate + Ammonia + NADPH + H+ (R00248, EC 1.4.1.13, 1.4.1.4). Catalysed by glutamate dehydrogenase (NADP+): C3F35_02265; glutamate synthase (NADPH) large chain: C3F35_14430; glutamate synthase (NADPH) small chain: C3F35_14420.
L-Lysine <=> D-Lysine (R00460, EC 5.1.1.10). Catalysed by amino-acid racemase: C3F35_16125.
2-Oxoadipate <=> (R)-2-Hydroxyglutarate. 2-Oxoadipate + Oxygen <=> (R)-2-Hydroxyglutarate + CO2 (R13011, EC 1.13.11.93). Catalysed by 2-oxoadipate dioxygenase/decarboxylase: C3F35_22790.
(R)-2-Hydroxyglutarate <=> 2-Oxoglutarate (R13036, EC 1.1.-.-). Catalysed by (R)-2-hydroxyglutarate dehydrogenase: C3F35_01885.
Glycine <=> L-Serine. 5,10-Methylenetetrahydrofolate + Glycine + H2O <=> Tetrahydrofolate + L-Serine (R00945, EC 2.1.2.1). Catalysed by glycine hydroxymethyltransferase: C3F35_17745.
Hydroxypyruvate <=> D-Glycerate. D-Glycerate + NAD+ <=> Hydroxypyruvate + NADH + H+ (R01388, EC 1.1.1.81). Catalysed by glyoxylate/hydroxypyruvate/2-ketogluconate reductase: C3F35_10830; glyoxylate/hydroxypyruvate reductase: C3F35_03045.
D-Glycerate <=> 2-Phospho-D-glycerate. D-Glycerate + ATP <=> 2-Phospho-D-glycerate + ADP (R08572, EC 2.7.1.165). Catalysed by glycerate 2-kinase: C3F35_14870, C3F35_16410.
2-Phospho-D-glycerate <=> Phosphoenolpyruvate. 2-Phospho-D-glycerate <=> Phosphoenolpyruvate + H2O (R00658, EC 4.2.1.11). Catalysed by enolase 1/2/3: C3F35_16440.
Acetate <=> Acetyl-CoA. ATP + Acetate + CoA <=> AMP + Diphosphate + Acetyl-CoA (R00235, EC 6.2.1.1). Catalysed by acetyl-CoA synthetase: acs (C3F35_10200).
CO2 <=> Formate. CO2 + Hydrogen <=> Formate (R12754, EC 1.17.98.5). Catalysed by formate dehydrogenase (hydrogenase) / hydrogen-dependent carbon dioxide reductase: C3F35_10185, C3F35_16895, C3F35_16910.
10-Formyltetrahydrofolate <=> 5,10-Methenyltetrahydrofolate. 5,10-Methenyltetrahydrofolate + H2O <=> 10-Formyltetrahydrofolate + H+ (R01655, EC 3.5.4.9). Catalysed by methylenetetrahydrofolate dehydrogenase (NADP+) / methenyltetrahydrofolate cyclohydrolase: C3F35_06180.
5,10-Methenyltetrahydrofolate <=> 5,10-Methylenetetrahydrofolate. 5,10-Methylenetetrahydrofolate + NADP+ <=> 5,10-Methenyltetrahydrofolate + NADPH (R01220, EC 1.5.1.5). Catalysed by methylenetetrahydrofolate dehydrogenase (NADP+) / methenyltetrahydrofolate cyclohydrolase: C3F35_06180.
5,10-Methylenetetrahydrofolate <=> 5-Methyltetrahydrofolate. 5-Methyltetrahydrofolate + NAD+ <=> 5,10-Methylenetetrahydrofolate + NADH + H+ (R07168, EC 1.5.1.54). Catalysed by methylenetetrahydrofolate reductase (NADH): metF (C3F35_12385).
(2R)-3-Sulfolactate <=> 3-Sulfopyruvate. (2R)-3-Sulfolactate + NAD+ <=> 3-Sulfopyruvate + NADH + H+ (R07136, EC 1.1.1.37). Catalysed by malate dehydrogenase: C3F35_14355.
D-Galactonate <=> 2-Dehydro-3-deoxy-D-galactonate. D-Galactonate <=> 2-Dehydro-3-deoxy-D-galactonate + H2O (R03033, EC 4.2.1.6). Catalysed by galactonate dehydratase: C3F35_11540.
D-Fructose 6-phosphate <=> D-Fructose 1,6-bisphosphate. ATP + D-Fructose 6-phosphate <=> ADP + D-Fructose 1,6-bisphosphate (R00756, EC 2.7.1.11). Catalysed by 6-phosphofructokinase 1: pfkA (C3F35_12255); 6-phosphofructokinase 2: C3F35_02085.
6-Phospho-D-gluconate <=> 2-Dehydro-3-deoxy-6-phospho-D-gluconate. 6-Phospho-D-gluconate <=> 2-Dehydro-3-deoxy-6-phospho-D-gluconate + H2O (R02036, EC 4.2.1.12). Catalysed by phosphogluconate dehydratase: edd (C3F35_20835).
Oxaloacetate <=> Phosphoenolpyruvate. ATP + Oxaloacetate <=> ADP + Phosphoenolpyruvate + CO2 (R00341, EC 4.1.1.49). Catalysed by phosphoenolpyruvate carboxykinase (ATP): pckA (C3F35_13555).
(S)-Malate <=> Pyruvate + CO2. (S)-Malate + NADP+ <=> Pyruvate + CO2 + NADPH + H+ (R00216, EC 1.1.1.40). Catalysed by malate dehydrogenase (oxaloacetate-decarboxylating)(NADP+): C3F35_18260.
Nitrate <=> Nitrite. Nitrate + Hydroquinone <=> Nitrite + Quinone + H2O (R09497, EC 1.7.5.1). Catalysed by nitrate reductase / nitrite oxidoreductase, alpha subunit: C3F35_00165, C3F35_21535; nitrate reductase / nitrite oxidoreductase, beta subunit: narH; nitrate reductase gamma subunit: narI.
Acetaldehyde <=> Acetate. Acetaldehyde + NAD+ + H2O <=> Acetate + NADH + H+ (R00710, EC 1.2.1.3). Catalysed by aldehyde dehydrogenase (NAD+): C3F35_08955.
Acetaldehyde <=> Acetate. Acetaldehyde + NADP+ + H2O <=> Acetate + NADPH + H+ (R00711, EC 1.2.1.-). Catalysed by aldehyde dehydrogenase: C3F35_10970.
Glycolaldehyde <=> Glycolate. Glycolaldehyde + NAD+ + H2O <=> Glycolate + NADH + H+ (R01333, EC 1.2.1.21). Catalysed by lactaldehyde dehydrogenase / glycolaldehyde dehydrogenase: C3F35_22470.
Glycolate <=> Glyoxylate. Glycolate + NADP+ <=> Glyoxylate + NADPH + H+ (R00465, EC 1.1.1.79). Catalysed by glyoxylate/hydroxypyruvate/2-ketogluconate reductase: C3F35_10830; glyoxylate/hydroxypyruvate reductase: C3F35_03045.
(S)-Malate <=> Glyoxylate. (S)-Malate + CoA <=> Acetyl-CoA + H2O + Glyoxylate (R00472, EC 2.3.3.9). Catalysed by malate synthase: C3F35_10525.
Pyruvate <=> Phosphoenolpyruvate. ATP + Pyruvate <=> ADP + Phosphoenolpyruvate (R00200, EC 2.7.1.40). Catalysed by pyruvate kinase: C3F35_01835, pyk (C3F35_20815).
Pyruvate <=> Acetyl-CoA. Pyruvate + CoA + NAD+ <=> Acetyl-CoA + CO2 + NADH + H+ (R00209, EC 1.2.1.104). Catalysed by pyruvate dehydrogenase E1 component: aceE (C3F35_07910); dihydrolipoyl dehydrogenase: lpdA (C3F35_07900); pyruvate dehydrogenase E2 component (dihydrolipoyllysine-residue acetyltransferase): aceF (C3F35_07905).
Pyruvate <=> Acetyl-CoA. Acetyl-CoA + Formate <=> CoA + Pyruvate (R00212, EC 2.3.1.54). Catalysed by formate C-acetyltransferase: pflB (C3F35_03950), pflB (C3F35_14900).
